A KEGG organism pathway
Organism: Corynebacterium ihumii (Prokaryotes > Bacteria > Actinomycetota > Corynebacterium) (part 1 of 2)
Genes are placed on KEGG's reference pathway by orthology. The organism may not use every step.

Reaction sequence 1
1) Pyruvate <=> (S)-2-Acetolactate. (S)-2-Acetolactate + CO2 <=> 2 Pyruvate (R00226, EC 2.2.1.6). Catalysed by acetolactate synthase I/II/III large subunit: ilvB (CIHUM_04930); acetolactate synthase I/III small subunit: ilvH (CIHUM_04935).
2) (S)-2-Acetolactate <=> 3-Hydroxy-3-methyl-2-oxobutanoic acid (R05071, EC 1.1.1.86). Catalysed by ketol-acid reductoisomerase: ilvC (CIHUM_04940).
3) 3-Hydroxy-3-methyl-2-oxobutanoic acid <=> (R)-2,3-Dihydroxy-3-methylbutanoate. (R)-2,3-Dihydroxy-3-methylbutanoate + NADP+ <=> 3-Hydroxy-3-methyl-2-oxobutanoic acid + NADPH + H+ (R04440, EC 1.1.1.86). Catalysed by ketol-acid reductoisomerase: ilvC.
* Alternative to steps 2-3: (S)-2-Acetolactate => (R)-2,3-Dihydroxy-3-methylbutanoate. (R)-2,3-Dihydroxy-3-methylbutanoate + NADP+ <=> (S)-2-Acetolactate + NADPH + H+ (R04439, EC 1.1.1.86). Catalysed by ketol-acid reductoisomerase: ilvC.
4) (R)-2,3-Dihydroxy-3-methylbutanoate <=> 3-Methyl-2-oxobutanoic acid. (R)-2,3-Dihydroxy-3-methylbutanoate <=> 3-Methyl-2-oxobutanoic acid + H2O (R04441, EC 4.2.1.9). Catalysed by dihydroxy-acid dehydratase: ilvD (CIHUM_04920).
5) 3-Methyl-2-oxobutanoic acid <=> L-Valine. L-Valine + 2-Oxoglutarate <=> 3-Methyl-2-oxobutanoic acid + L-Glutamate (R01214, EC 2.6.1.42). Catalysed by branched-chain amino acid aminotransferase: ilvE (CIHUM_07610).
6) New starting compound: 2-Oxobutanoate <=> (S)-2-Aceto-2-hydroxybutanoate. Pyruvate + 2-Oxobutanoate <=> (S)-2-Aceto-2-hydroxybutanoate + CO2 (R08648, EC 2.2.1.6). Catalysed by acetolactate synthase I/II/III large subunit: ilvB; acetolactate synthase I/III small subunit: ilvH.
7) (S)-2-Aceto-2-hydroxybutanoate <=> (R)-3-Hydroxy-3-methyl-2-oxopentanoate (R05069, EC 1.1.1.86). Catalysed by ketol-acid reductoisomerase: ilvC.
8) (R)-3-Hydroxy-3-methyl-2-oxopentanoate <=> (R)-2,3-Dihydroxy-3-methylpentanoate. (R)-2,3-Dihydroxy-3-methylpentanoate + NADP+ <=> (R)-3-Hydroxy-3-methyl-2-oxopentanoate + NADPH + H+ (R05068, EC 1.1.1.86). Catalysed by ketol-acid reductoisomerase: ilvC.
9) (R)-2,3-Dihydroxy-3-methylpentanoate <=> (S)-3-Methyl-2-oxopentanoic acid. (R)-2,3-Dihydroxy-3-methylpentanoate <=> (S)-3-Methyl-2-oxopentanoic acid + H2O (R05070, EC 4.2.1.9). Catalysed by dihydroxy-acid dehydratase: ilvD.
10) (S)-3-Methyl-2-oxopentanoic acid <=> L-Isoleucine. L-Isoleucine + 2-Oxoglutarate <=> (S)-3-Methyl-2-oxopentanoic acid + L-Glutamate (R02199, EC 2.6.1.42). Catalysed by branched-chain amino acid aminotransferase: ilvE.

Reaction sequence 2
1) L-Aspartate <=> 4-Phospho-L-aspartate. ATP + L-Aspartate <=> ADP + 4-Phospho-L-aspartate (R00480, EC 2.7.2.4). Catalysed by aspartate kinase: lysC (CIHUM_00645).
2) 4-Phospho-L-aspartate <=> L-Aspartate 4-semialdehyde. L-Aspartate 4-semialdehyde + Orthophosphate + NADP+ <=> 4-Phospho-L-aspartate + NADPH + H+ (R02291, EC 1.2.1.11). Catalysed by aspartate-semialdehyde dehydrogenase: asd (CIHUM_00650).
3) L-Aspartate 4-semialdehyde <=> L-Homoserine. L-Homoserine + NAD+ <=> L-Aspartate 4-semialdehyde + NADH + H+ (R01773, EC 1.1.1.3). Catalysed by homoserine dehydrogenase: hom (CIHUM_04645). Alternatively: L-Homoserine + NADP+ <=> L-Aspartate 4-semialdehyde + NADPH + H+ (R01775, EC 1.1.1.3). Catalysed by homoserine dehydrogenase: hom.
4) L-Homoserine <=> O-Phospho-L-homoserine. ATP + L-Homoserine <=> ADP + O-Phospho-L-homoserine (R01771, EC 2.7.1.39). Catalysed by homoserine kinase: thrB (CIHUM_04650).
5) O-Phospho-L-homoserine <=> L-Threonine. O-Phospho-L-homoserine + H2O <=> L-Threonine + Orthophosphate (R01466, EC 4.2.3.1). Catalysed by threonine synthase: thrC (CIHUM_07720).

Reaction sequence 3
1) 3-Methyl-2-oxobutanoic acid + Acetyl-CoA <=> alpha-Isopropylmalate. alpha-Isopropylmalate + CoA <=> Acetyl-CoA + 3-Methyl-2-oxobutanoic acid + H2O (R01213, EC 2.3.3.13). Catalysed by 2-isopropylmalate synthase: leuA (CIHUM_00635).
2) alpha-Isopropylmalate <=> (2R,3S)-3-Isopropylmalate. alpha-Isopropylmalate <=> 2-Isopropylmaleate + H2O (R03968, EC 4.2.1.33). Catalysed by 3-isopropylmalate/(R)-2-methylmalate dehydratase large subunit: leuC (CIHUM_05075); 3-isopropylmalate/(R)-2-methylmalate dehydratase small subunit: leuD2 (CIHUM_05085). Then: (2R,3S)-3-Isopropylmalate <=> 2-Isopropylmaleate + H2O (R04001, EC 4.2.1.33). Catalysed by 3-isopropylmalate/(R)-2-methylmalate dehydratase large subunit: leuC; 3-isopropylmalate/(R)-2-methylmalate dehydratase small subunit: leuD2.
3) (2R,3S)-3-Isopropylmalate => 4-Methyl-2-oxopentanoate. (2R,3S)-3-Isopropylmalate + NAD+ <=> (2S)-2-Isopropyl-3-oxosuccinate + NADH + H+ (R04426, EC 1.1.1.85). Catalysed by 3-isopropylmalate dehydrogenase: leuB (CIHUM_04965). Then: 4-Methyl-2-oxopentanoate + CO2 <=> (2S)-2-Isopropyl-3-oxosuccinate (R01652). Non-enzymatic.

Reaction sequence 4
1) D-Glucose 1-phosphate <=> dTDP-glucose. dTTP + D-Glucose 1-phosphate <=> Diphosphate + dTDP-glucose (R02328, EC 2.7.7.24). Catalysed by glucose-1-phosphate thymidylyltransferase: rmlA (CIHUM_01185).
2) dTDP-glucose <=> dTDP-4-oxo-6-deoxy-D-glucose. dTDP-glucose <=> dTDP-4-oxo-6-deoxy-D-glucose + H2O (R06513, EC 4.2.1.46). Catalysed by dTDP-glucose 4,6-dehydratase: rmlB (CIHUM_01195).
3) dTDP-4-oxo-6-deoxy-D-glucose <=> dTDP-4-dehydro-beta-L-rhamnose (R06514, EC 5.1.3.13). Catalysed by dTDP-4-dehydrorhamnose 3,5-epimerase/reductase: rfbC (CIHUM_01190).
4) dTDP-4-dehydro-beta-L-rhamnose <=> dTDP-L-rhamnose. dTDP-L-rhamnose + NADP+ <=> dTDP-4-dehydro-beta-L-rhamnose + NADPH + H+ (R02777, EC 1.1.1.133). Catalysed by dTDP-4-dehydrorhamnose 3,5-epimerase/reductase: rfbC.

Reaction sequence 5
1) L-Serine <=> O-Acetyl-L-serine. L-Serine + Acetyl-CoA <=> O-Acetyl-L-serine + CoA (R00586, EC 2.3.1.30). Catalysed by serine O-acetyltransferase: cysE (CIHUM_09050).
2) O-Acetyl-L-serine + Hydrogen sulfide <=> L-Cysteine. O-Acetyl-L-serine + Hydrogen sulfide <=> L-Cysteine + Acetate (R00897, EC 2.5.1.47). Catalysed by cysteine synthase: cysK1 (CIHUM_09045).

Reaction sequence 6 (genes listed for only part of it)
1) L-Glutamate <=> L-Glutamyl-tRNA(Glu). tRNA(Glu) + L-Glutamate + ATP <=> L-Glutamyl-tRNA(Glu) + Diphosphate + AMP (R05578, EC 6.1.1.17). Catalysed by glutamyl-tRNA synthetase: gltX1 (CIHUM_00560), gltX2 (CIHUM_05000).
2) L-Glutamyl-tRNA(Glu) <=> (S)-4-Amino-5-oxopentanoate. L-Glutamyl-tRNA(Glu) + NADPH + H+ <=> (S)-4-Amino-5-oxopentanoate + tRNA(Glu) + NADP+ (R04109, EC 1.2.1.70). Catalysed by glutamyl-tRNA reductase: hemA (CIHUM_01390).
3) (S)-4-Amino-5-oxopentanoate <=> 5-Aminolevulinate. 5-Aminolevulinate <=> (S)-4-Amino-5-oxopentanoate (R02272, EC 5.4.3.8). Catalysed by glutamate-1-semialdehyde 2,1-aminomutase: hemL (CIHUM_01445).
4) 5-Aminolevulinate <=> Porphobilinogen. 2 5-Aminolevulinate <=> Porphobilinogen + 2 H2O (R00036, EC 4.2.1.24). Catalysed by porphobilinogen synthase: hemB (CIHUM_01405).
5) Porphobilinogen <=> Hydroxymethylbilane. 4 Porphobilinogen + H2O <=> Hydroxymethylbilane + 4 Ammonia (R00084, EC 2.5.1.61). Catalysed by hydroxymethylbilane synthase: hemC (CIHUM_01395).
6) Hydroxymethylbilane <=> Uroporphyrinogen III. Hydroxymethylbilane <=> Uroporphyrinogen III + H2O (R03165, EC 4.2.1.75). Catalysed by uroporphyrinogen III methyltransferase / synthase: nasF (CIHUM_01400).
7) Uroporphyrinogen III <=> Coproporphyrinogen III. Uroporphyrinogen III <=> Coproporphyrinogen III + 4 CO2 (R03197, EC 4.1.1.37). Catalysed by uroporphyrinogen decarboxylase: hemE (CIHUM_01425).
8) Coproporphyrinogen III <=> Protoporphyrinogen IX. Reaction R03220 or R06895. No gene is listed for this step.
9) Protoporphyrinogen IX <=> Protoporphyrin. Protoporphyrinogen IX + 3 Oxygen <=> Protoporphyrin + 3 Hydrogen peroxide (R03222, EC 1.3.3.4). Catalysed by protoporphyrinogen/coproporphyrinogen III oxidase: hemY (CIHUM_01430).
10) Protoporphyrin <=> Heme. Protoporphyrin + Fe2+ <=> Heme + 2 H+ (R00310, EC 4.98.1.1). Catalysed by protoporphyrin/coproporphyrin ferrochelatase: hemH (CIHUM_05850).

Reaction sequence 7 (genes listed for only part of it)
1) GTP <=> 2,5-Diamino-6-(5-phospho-D-ribosylamino)pyrimidin-4(3H)-one. GTP + 4 H2O <=> Formate + 2,5-Diamino-6-(5-phospho-D-ribosylamino)pyrimidin-4(3H)-one + 2 Orthophosphate (R00425, EC 3.5.4.25). Catalysed by 3,4-dihydroxy 2-butanone 4-phosphate synthase / GTP cyclohydrolase II: ribBA (CIHUM_06065).
2) 2,5-Diamino-6-(5-phospho-D-ribosylamino)pyrimidin-4(3H)-one <=> 5-Amino-6-(5'-phosphoribosylamino)uracil. 2,5-Diamino-6-(5-phospho-D-ribosylamino)pyrimidin-4(3H)-one + H2O <=> 5-Amino-6-(5'-phosphoribosylamino)uracil + Ammonia (R03459, EC 3.5.4.26). Catalysed by diaminohydroxyphosphoribosylaminopyrimidine deaminase / 5-amino-6-(5-phosphoribosylamino)uracil reductase: ribD (CIHUM_06075).
3) 5-Amino-6-(5'-phosphoribosylamino)uracil <=> 5-Amino-6-(5'-phospho-D-ribitylamino)uracil. 5-Amino-6-(5'-phospho-D-ribitylamino)uracil + NADP+ <=> 5-Amino-6-(5'-phosphoribosylamino)uracil + NADPH + H+ (R03458, EC 1.1.1.193). Catalysed by diaminohydroxyphosphoribosylaminopyrimidine deaminase / 5-amino-6-(5-phosphoribosylamino)uracil reductase: ribD.
4) 5-Amino-6-(5'-phospho-D-ribitylamino)uracil <=> 5-Amino-6-(1-D-ribitylamino)uracil. Reaction R07280. No gene is listed for this step.
5) New starting compound: D-Ribulose 5-phosphate <=> L-3,4-Dihydroxybutan-2-one 4-phosphate. D-Ribulose 5-phosphate <=> L-3,4-Dihydroxybutan-2-one 4-phosphate + Formate (R07281, EC 4.1.99.12). Catalysed by 3,4-dihydroxy 2-butanone 4-phosphate synthase / GTP cyclohydrolase II: ribBA.
6) 5-Amino-6-(1-D-ribitylamino)uracil + L-3,4-Dihydroxybutan-2-one 4-phosphate <=> 6,7-Dimethyl-8-(D-ribityl)lumazine. 5-Amino-6-(1-D-ribitylamino)uracil + L-3,4-Dihydroxybutan-2-one 4-phosphate <=> 6,7-Dimethyl-8-(D-ribityl)lumazine + 2 H2O + Orthophosphate (R04457, EC 2.5.1.78). Catalysed by 6,7-dimethyl-8-ribityllumazine synthase: ribH (CIHUM_06060).
7) 6,7-Dimethyl-8-(D-ribityl)lumazine <=> Riboflavin. 2 6,7-Dimethyl-8-(D-ribityl)lumazine <=> Riboflavin + 5-Amino-6-(1-D-ribitylamino)uracil (R00066, EC 2.5.1.9). Catalysed by riboflavin synthase: ribE (CIHUM_06070).
8) Riboflavin <=> FMN. ATP + Riboflavin <=> ADP + FMN (R00549, EC 2.7.1.26). Catalysed by riboflavin kinase / FMN adenylyltransferase: ribF (CIHUM_06835).
9) FMN <=> FAD. ATP + FMN <=> Diphosphate + FAD (R00161, EC 2.7.7.2). Catalysed by riboflavin kinase / FMN adenylyltransferase: ribF.

Reaction sequence 8 (genes listed for only part of it)
1) D-Glyceraldehyde 3-phosphate + Pyruvate <=> 1-Deoxy-D-xylulose 5-phosphate. Pyruvate + D-Glyceraldehyde 3-phosphate <=> 1-Deoxy-D-xylulose 5-phosphate + CO2 (R05636, EC 2.2.1.7). Catalysed by 1-deoxy-D-xylulose-5-phosphate synthase: dxs (CIHUM_06475).
2) 1-Deoxy-D-xylulose 5-phosphate <=> 2-C-Methyl-D-erythritol 4-phosphate. 2-C-Methyl-D-erythritol 4-phosphate + NADP+ <=> 1-Deoxy-D-xylulose 5-phosphate + NADPH + H+ (R05688, EC 1.1.1.267). Catalysed by 1-deoxy-D-xylulose-5-phosphate reductoisomerase: dxr (CIHUM_06980).
3) 2-C-Methyl-D-erythritol 4-phosphate <=> 4-(Cytidine 5'-diphospho)-2-C-methyl-D-erythritol. 2-C-Methyl-D-erythritol 4-phosphate + CTP <=> 4-(Cytidine 5'-diphospho)-2-C-methyl-D-erythritol + Diphosphate (R05633, EC 2.7.7.60). Catalysed by 2-C-methyl-D-erythritol 4-phosphate cytidylyltransferase: ispD (CIHUM_09345).
4) 4-(Cytidine 5'-diphospho)-2-C-methyl-D-erythritol <=> 2-Phospho-4-(cytidine 5'-diphospho)-2-C-methyl-D-erythritol. 4-(Cytidine 5'-diphospho)-2-C-methyl-D-erythritol + ATP <=> 2-Phospho-4-(cytidine 5'-diphospho)-2-C-methyl-D-erythritol + ADP (R05634, EC 2.7.1.148). Catalysed by 4-diphosphocytidyl-2-C-methyl-D-erythritol kinase: ispE (CIHUM_03665).
5) 2-Phospho-4-(cytidine 5'-diphospho)-2-C-methyl-D-erythritol <=> 2-C-Methyl-D-erythritol 2,4-cyclodiphosphate. 2-Phospho-4-(cytidine 5'-diphospho)-2-C-methyl-D-erythritol <=> 2-C-Methyl-D-erythritol 2,4-cyclodiphosphate + CMP (R05637, EC 4.6.1.12). Catalysed by 2-C-methyl-D-erythritol 2,4-cyclodiphosphate synthase: ispF (CIHUM_09335).
6) 2-C-Methyl-D-erythritol 2,4-cyclodiphosphate <=> 1-Hydroxy-2-methyl-2-butenyl 4-diphosphate. 2-C-Methyl-D-erythritol 2,4-cyclodiphosphate + 2 Reduced ferredoxin <=> 1-Hydroxy-2-methyl-2-butenyl 4-diphosphate + H2O + 2 Oxidized ferredoxin (R08689, EC 1.17.7.1). Catalysed by (E)-4-hydroxy-3-methylbut-2-enyl-diphosphate synthase: ispG (CIHUM_06970). Alternatively: 1-Hydroxy-2-methyl-2-butenyl 4-diphosphate + H2O + Oxidized flavodoxin <=> 2-C-Methyl-D-erythritol 2,4-cyclodiphosphate + Reduced flavodoxin (R10859, EC 1.17.7.3). Catalysed by (E)-4-hydroxy-3-methylbut-2-enyl-diphosphate synthase: ispG.
7) 1-Hydroxy-2-methyl-2-butenyl 4-diphosphate <=> Isopentenyl diphosphate. 1-Hydroxy-2-methyl-2-butenyl 4-diphosphate + 2 Reduced ferredoxin + 2 H+ <=> Isopentenyl diphosphate + 2 Oxidized ferredoxin + H2O (R05884, EC 1.17.7.4). Catalysed by 4-hydroxy-3-methylbut-2-en-1-yl diphosphate reductase: ispH (CIHUM_04095).
8) Isopentenyl diphosphate <=> Dimethylallyl diphosphate. Reaction R01123. No gene is listed for this step.

Reaction sequence 9 (genes listed for only part of it)
1) L-Aspartate <=> 4-Phospho-L-aspartate. Reaction R00480 (lysC), as in step 1 of reaction sequence 2.
2) 4-Phospho-L-aspartate <=> L-Aspartate 4-semialdehyde. Reaction R02291 (asd), as in step 2 of reaction sequence 2.
3) L-Aspartate 4-semialdehyde <=> (2S,4S)-4-Hydroxy-2,3,4,5-tetrahydrodipicolinate. L-Aspartate 4-semialdehyde + Pyruvate <=> (2S,4S)-4-Hydroxy-2,3,4,5-tetrahydrodipicolinate + H2O (R10147, EC 4.3.3.7). Catalysed by 4-hydroxy-tetrahydrodipicolinate synthase: dapA (CIHUM_06785).
4) (2S,4S)-4-Hydroxy-2,3,4,5-tetrahydrodipicolinate <=> 2,3,4,5-Tetrahydrodipicolinate. 2,3,4,5-Tetrahydrodipicolinate + NAD+ + H2O <=> (2S,4S)-4-Hydroxy-2,3,4,5-tetrahydrodipicolinate + NADH + H+ (R04198, EC 1.17.1.8). Catalysed by 4-hydroxy-tetrahydrodipicolinate reductase: dapB (CIHUM_06795). Alternatively: 2,3,4,5-Tetrahydrodipicolinate + NADP+ + H2O <=> (2S,4S)-4-Hydroxy-2,3,4,5-tetrahydrodipicolinate + NADPH + H+ (R04199, EC 1.17.1.8). Catalysed by 4-hydroxy-tetrahydrodipicolinate reductase: dapB.
5) 2,3,4,5-Tetrahydrodipicolinate <=> LL-2,6-Diaminoheptanedioate. Reaction R07613. No gene is listed for this step.
6) LL-2,6-Diaminoheptanedioate <=> meso-2,6-Diaminoheptanedioate (R02735, EC 5.1.1.7). Catalysed by diaminopimelate epimerase: dapF (CIHUM_06655).
7) meso-2,6-Diaminoheptanedioate <=> L-Lysine. meso-2,6-Diaminoheptanedioate <=> L-Lysine + CO2 (R00451, EC 4.1.1.20). Catalysed by diaminopimelate decarboxylase: lysA (CIHUM_04640).

Reaction sequence 10 (genes listed for only part of it)
1) Chorismate <=> Isochorismate (R01717, EC 5.4.4.2). Catalysed by isochorismate synthase: dhbC (CIHUM_04990).
2) Isochorismate <=> 2-Succinyl-5-enolpyruvyl-6-hydroxy-3-cyclohexene-1-carboxylate. Isochorismate + 2-Oxoglutarate <=> 2-Succinyl-5-enolpyruvyl-6-hydroxy-3-cyclohexene-1-carboxylate + CO2 (R08165, EC 2.2.1.9). Catalysed by 2-succinyl-5-enolpyruvyl-6-hydroxy-3-cyclohexene-1-carboxylate synthase: menD (CIHUM_01650).
3) 2-Succinyl-5-enolpyruvyl-6-hydroxy-3-cyclohexene-1-carboxylate <=> (1R,6R)-6-Hydroxy-2-succinylcyclohexa-2,4-diene-1-carboxylate. Reaction R08166. No gene is listed for this step.
4) (1R,6R)-6-Hydroxy-2-succinylcyclohexa-2,4-diene-1-carboxylate <=> 2-Succinylbenzoate. 2-Succinylbenzoate + H2O <=> (1R,6R)-6-Hydroxy-2-succinylcyclohexa-2,4-diene-1-carboxylate (R04031, EC 4.2.1.113). Catalysed by o-succinylbenzoate synthase: catB (CIHUM_01635).
5) 2-Succinylbenzoate <=> 2-Succinylbenzoyl-CoA. ATP + 2-Succinylbenzoate + CoA <=> AMP + Diphosphate + 2-Succinylbenzoyl-CoA (R04030, EC 6.2.1.26). Catalysed by o-succinylbenzoate---CoA ligase: menE (CIHUM_01590).
6) 2-Succinylbenzoyl-CoA <=> 1,4-Dihydroxy-2-naphthoyl-CoA. 2-Succinylbenzoyl-CoA <=> 1,4-Dihydroxy-2-naphthoyl-CoA + H2O (R07263, EC 4.1.3.36). Catalysed by naphthoate synthase: menB (CIHUM_01630).
7) 1,4-Dihydroxy-2-naphthoyl-CoA <=> 1,4-Dihydroxy-2-naphthoate. Reaction R07262. No gene is listed for this step.
8) 1,4-Dihydroxy-2-naphthoate + all-trans-Polyprenyl diphosphate <=> Demethylmenaquinol. all-trans-Polyprenyl diphosphate + 1,4-Dihydroxy-2-naphthoate <=> Demethylmenaquinol + Diphosphate + CO2 (R10757, EC 2.5.1.74). Catalysed by 1,4-dihydroxy-2-naphthoate polyprenyltransferase: menA (CIHUM_01525).
9) Demethylmenaquinol <=> Menaquinol. Demethylmenaquinol + S-Adenosyl-L-methionine <=> Menaquinol + S-Adenosyl-L-homocysteine (R09736, EC 2.1.1.163). Catalysed by demethylmenaquinone methyltransferase / 2-methoxy-6-polyprenyl-1,4-benzoquinol methylase: ubiE (CIHUM_01690).

Reaction sequence 11 (genes listed for only part of it)
1) Phosphoenolpyruvate + D-Erythrose 4-phosphate <=> 2-Dehydro-3-deoxy-D-arabino-heptonate 7-phosphate. Phosphoenolpyruvate + D-Erythrose 4-phosphate + H2O <=> 2-Dehydro-3-deoxy-D-arabino-heptonate 7-phosphate + Orthophosphate (R01826, EC 2.5.1.54). Catalysed by 3-deoxy-7-phosphoheptulonate synthase: aroG (CIHUM_07515).
2) 2-Dehydro-3-deoxy-D-arabino-heptonate 7-phosphate <=> 3-Dehydroquinate. 2-Dehydro-3-deoxy-D-arabino-heptonate 7-phosphate <=> 3-Dehydroquinate + Orthophosphate (R03083, EC 4.2.3.4). Catalysed by 3-dehydroquinate synthase: aroB (CIHUM_06215).
3) 3-Dehydroquinate <=> 3-Dehydroshikimate. 3-Dehydroquinate <=> 3-Dehydroshikimate + H2O (R03084, EC 4.2.1.10). Catalysed by 3-dehydroquinate dehydratase II: aroQ (CIHUM_06210).
4) 3-Dehydroshikimate <=> Shikimate. Reaction R02413. No gene is listed for this step.
5) Shikimate <=> Shikimate 3-phosphate. ATP + Shikimate <=> ADP + Shikimate 3-phosphate (R02412, EC 2.7.1.71). Catalysed by shikimate kinase: aroK (CIHUM_06220).
6) Shikimate 3-phosphate <=> 5-O-(1-Carboxyvinyl)-3-phosphoshikimate. Phosphoenolpyruvate + Shikimate 3-phosphate <=> Orthophosphate + 5-O-(1-Carboxyvinyl)-3-phosphoshikimate (R03460, EC 2.5.1.19). Catalysed by 3-phosphoshikimate 1-carboxyvinyltransferase: aroA (CIHUM_02795).
7) 5-O-(1-Carboxyvinyl)-3-phosphoshikimate <=> Chorismate. 5-O-(1-Carboxyvinyl)-3-phosphoshikimate <=> Chorismate + Orthophosphate (R01714, EC 4.2.3.5). Catalysed by chorismate synthase: aroC (CIHUM_06225).

Reaction sequence 12 (genes listed for only part of it)
1) Ammonia <=> L-Glutamine. ATP + L-Glutamate + Ammonia <=> ADP + Orthophosphate + L-Glutamine (R00253, EC 6.3.1.2). Catalysed by glutamine synthetase: glnA1 (CIHUM_07675), glnA2 (CIHUM_07735).
2) L-Glutamine <=> Carbamoyl phosphate. 2 ATP + L-Glutamine + HCO3- + H2O <=> 2 ADP + Orthophosphate + L-Glutamate + Carbamoyl phosphate (R00575, EC 6.3.5.5). Catalysed by carbamoyl-phosphate synthase large subunit: carB (CIHUM_06150).
3) Carbamoyl phosphate <=> L-Citrulline. Carbamoyl phosphate + L-Ornithine <=> Orthophosphate + L-Citrulline (R01398, EC 2.1.3.3). Catalysed by ornithine carbamoyltransferase: argF (CIHUM_05335).
4) L-Citrulline <=> N-(L-Arginino)succinate. ATP + L-Citrulline + L-Aspartate <=> AMP + Diphosphate + N-(L-Arginino)succinate (R01954, EC 6.3.4.5). Catalysed by argininosuccinate synthase: argG (CIHUM_05345).
5) N-(L-Arginino)succinate <=> L-Arginine. N-(L-Arginino)succinate <=> Fumarate + L-Arginine (R01086, EC 4.3.2.1). Catalysed by argininosuccinate lyase: argH (CIHUM_05350).
6) L-Arginine <=> CO2 + Ammonia. Reaction R13308. No gene is listed for this step.

Reaction sequence 13 (genes listed for only part of it)
1) Chorismate <=> Anthranilate. Reaction R00985 or R00986. No gene is listed for this step.
2) Anthranilate <=> N-(5-Phospho-D-ribosyl)anthranilate. N-(5-Phospho-D-ribosyl)anthranilate + Diphosphate <=> Anthranilate + 5-Phospho-alpha-D-ribose 1-diphosphate (R01073, EC 2.4.2.18). Catalysed by anthranilate phosphoribosyltransferase: trpD (CIHUM_10855).
3) N-(5-Phospho-D-ribosyl)anthranilate <=> 1-(2-Carboxyphenylamino)-1-deoxy-D-ribulose 5-phosphate (R03509, EC 5.3.1.24). Catalysed by indole-3-glycerol phosphate synthase / phosphoribosylanthranilate isomerase: trpC2 (CIHUM_10860).
4) 1-(2-Carboxyphenylamino)-1-deoxy-D-ribulose 5-phosphate <=> Indoleglycerol phosphate. 1-(2-Carboxyphenylamino)-1-deoxy-D-ribulose 5-phosphate <=> Indoleglycerol phosphate + CO2 + H2O (R03508, EC 4.1.1.48). Catalysed by indole-3-glycerol phosphate synthase: trpC1 (CIHUM_07220); indole-3-glycerol phosphate synthase / phosphoribosylanthranilate isomerase: trpC2.
5) Indoleglycerol phosphate <=> L-Tryptophan. L-Serine + Indoleglycerol phosphate <=> L-Tryptophan + D-Glyceraldehyde 3-phosphate + H2O (R02722, EC 4.2.1.20). Catalysed by tryptophan synthase alpha chain: trpA (CIHUM_10870); tryptophan synthase beta chain: trpB (CIHUM_10865).

Reaction sequence 14 (genes listed for only part of it)
1) Acetyl-CoA + Oxaloacetate <=> Citrate. Citrate + CoA <=> Acetyl-CoA + H2O + Oxaloacetate (R00351, EC 2.3.3.1). Catalysed by citrate synthase: gltA1 (CIHUM_03315).
2) Citrate <=> cis-Aconitate. Citrate <=> cis-Aconitate + H2O (R01325, EC 4.2.1.3). Catalysed by aconitate hydratase A / 2-methylisocitrate dehydratase: acn (CIHUM_05865).
3) cis-Aconitate <=> Isocitrate. Isocitrate <=> cis-Aconitate + H2O (R01900, EC 4.2.1.3). Catalysed by aconitate hydratase A / 2-methylisocitrate dehydratase: acn.
4) Isocitrate <=> Glyoxylate. Reaction R00479. No gene is listed for this step.
5) Acetyl-CoA + Glyoxylate => (S)-Malate. Reaction R00472 or R00473 then R10612. No gene is listed for this step.
6) (S)-Malate <=> Oxaloacetate. (S)-Malate + NAD+ <=> Oxaloacetate + NADH + H+ (R00342, EC 1.1.1.37). Catalysed by malate dehydrogenase: mdh (CIHUM_08585).

Reaction sequence 15 (genes listed for only part of it)
1) D-Glucose 1-phosphate <=> ADP-glucose. ATP + D-Glucose 1-phosphate <=> Diphosphate + ADP-glucose (R00948, EC 2.7.7.27). Catalysed by glucose-1-phosphate adenylyltransferase: glgC (CIHUM_04425).
2) ADP-glucose <=> Amylose. Reaction R02421. No gene is listed for this step.
3) Amylose <=> Starch (R02110, EC 2.4.1.18). Catalysed by 1,4-alpha-glucan branching enzyme: glgB (CIHUM_04765).
4) Starch <=> Maltodextrin. Starch + n H2O <=> (n+1) Maltodextrin (R11261, EC 3.2.1.68). Catalysed by isoamylase: glgX (CIHUM_07265).
5) Maltodextrin <=> 1-alpha-D-[(1->4)-alpha-D-Glucosyl](n-1)-alpha-D-glucopyranoside (R01824, EC 5.4.99.15). Catalysed by (1->4)-alpha-D-glucan 1-alpha-D-glucosylmutase: treY (CIHUM_07280).
6) 1-alpha-D-[(1->4)-alpha-D-Glucosyl](n-1)-alpha-D-glucopyranoside <=> alpha,alpha-Trehalose. Reaction R11256. No gene is listed for this step.

Reaction sequence 16
1) Chorismate <=> Prephenate (R01715, EC 5.4.99.5). Catalysed by chorismate mutase: CIHUM_03425.
2) Prephenate <=> Phenylpyruvate. Prephenate <=> Phenylpyruvate + H2O + CO2 (R01373, EC 4.2.1.51). Catalysed by prephenate dehydratase: pheA (CIHUM_10240).
3) Phenylpyruvate <=> L-Phenylalanine. L-Phenylalanine + 2-Oxoglutarate <=> Phenylpyruvate + L-Glutamate (R00694, EC 2.6.1.9). Catalysed by histidinol-phosphate aminotransferase: pat (CIHUM_03880).

Reaction sequence 17
1) Dimethylallyl diphosphate + Isopentenyl diphosphate <=> Geranyl diphosphate. Dimethylallyl diphosphate + Isopentenyl diphosphate <=> Diphosphate + Geranyl diphosphate (R01658, EC 2.5.1.1). Catalysed by geranylgeranyl diphosphate synthase, type I: CIHUM_07495.
2) Geranyl diphosphate + Isopentenyl diphosphate <=> trans,trans-Farnesyl diphosphate. Geranyl diphosphate + Isopentenyl diphosphate <=> Diphosphate + trans,trans-Farnesyl diphosphate (R02003, EC 2.5.1.10). Catalysed by geranylgeranyl diphosphate synthase, type I: CIHUM_07495.
3) trans,trans-Farnesyl diphosphate + Isopentenyl diphosphate <=> Geranylgeranyl diphosphate. trans,trans-Farnesyl diphosphate + Isopentenyl diphosphate <=> Diphosphate + Geranylgeranyl diphosphate (R02061, EC 2.5.1.29). Catalysed by geranylgeranyl diphosphate synthase, type I: CIHUM_07495.

Reaction sequence 18 (genes listed for only part of it)
1) L-Valine <=> 3-Methyl-2-oxobutanoic acid. Reaction R01214 (ilvE), as in step 5 of reaction sequence 1.
2) 3-Methyl-2-oxobutanoic acid <=> 2-Dehydropantoate. 5,10-Methylenetetrahydrofolate + 3-Methyl-2-oxobutanoic acid + H2O <=> Tetrahydrofolate + 2-Dehydropantoate (R01226, EC 2.1.2.11). Catalysed by 3-methyl-2-oxobutanoate hydroxymethyltransferase: panB (CIHUM_09760).
3) 2-Dehydropantoate <=> (R)-Pantoate. Reaction R02472. No gene is listed for this step.
4) New starting compound: L-Aspartate <=> beta-Alanine. Reaction R00489. No gene is listed for this step.
5) (R)-Pantoate + beta-Alanine <=> Pantothenate. ATP + (R)-Pantoate + beta-Alanine <=> AMP + Diphosphate + Pantothenate (R02473, EC 6.3.2.1). Catalysed by pantoate--beta-alanine ligase: panC1 (CIHUM_09420), panC2 (CIHUM_09765).

Further reactions
* N-(5'-Phospho-D-1'-ribulosylformimino)-5-amino-1-(5''-phospho-D-ribosyl)-4-imidazolecarboxamide <=> D-erythro-1-(Imidazol-4-yl)glycerol 3-phosphate. N-(5'-Phospho-D-1'-ribulosylformimino)-5-amino-1-(5''-phospho-D-ribosyl)-4-imidazolecarboxamide + L-Glutamine <=> D-erythro-1-(Imidazol-4-yl)glycerol 3-phosphate + 1-(5'-Phosphoribosyl)-5-amino-4-imidazolecarboxamide + L-Glutamate (R04558, EC 4.3.2.10). Catalysed by imidazole glycerol-phosphate synthase subunit HisH: hisH (CIHUM_07235).
* 3-(Imidazol-4-yl)-2-oxopropyl phosphate <=> L-Histidinol phosphate. L-Histidinol phosphate + 2-Oxoglutarate <=> 3-(Imidazol-4-yl)-2-oxopropyl phosphate + L-Glutamate (R03243, EC 2.6.1.9). Catalysed by histidinol-phosphate aminotransferase: pat.
* 2-Phosphoglycolate <=> Glycolate. 2-Phosphoglycolate + H2O <=> Glycolate + Orthophosphate (R01334, EC 3.1.3.18). Catalysed by phosphoglycolate phosphatase: CIHUM_07780.
* Hydrogen peroxide <=> Oxygen. 2 Hydrogen peroxide <=> Oxygen + 2 H2O (R00009, EC 1.11.1.6). Catalysed by catalase: katE (CIHUM_02635).
* Glycine <=> L-Serine. 5,10-Methylenetetrahydrofolate + Glycine + H2O <=> Tetrahydrofolate + L-Serine (R00945, EC 2.1.2.1). Catalysed by glycine hydroxymethyltransferase: glyA1 (CIHUM_04025).
* Glycine <=> Ammonia. Glycine + Tetrahydrofolate + NAD+ <=> 5,10-Methylenetetrahydrofolate + Ammonia + CO2 + NADH + H+ (R01221, EC 1.4.1.27). Catalysed by glycine cleavage system P protein (glycine dehydrogenase): gcvP (CIHUM_07635); dihydrolipoyl dehydrogenase: lpd (CIHUM_01230); glycine cleavage system T protein (aminomethyltransferase): gcvT (CIHUM_07640); glycine cleavage system H protein: gcvH (CIHUM_07645).
* 2-Methoxy-6-all-trans-polyprenyl-1,4-benzoquinol <=> 5-Methoxy-2-methyl-3-(all-trans-polyprenyl)benzene-1,4-diol. S-Adenosyl-L-methionine + 2-Methoxy-6-all-trans-polyprenyl-1,4-benzoquinol <=> S-Adenosyl-L-homocysteine + 5-Methoxy-2-methyl-3-(all-trans-polyprenyl)benzene-1,4-diol (R09737, EC 2.1.1.201). Catalysed by demethylmenaquinone methyltransferase / 2-methoxy-6-polyprenyl-1,4-benzoquinol methylase: ubiE.
* D-Fructose 6-phosphate <=> D-Mannose 6-phosphate. D-Mannose 6-phosphate <=> D-Fructose 6-phosphate (R00772, EC 5.3.1.8). Catalysed by mannose-6-phosphate isomerase: manA (CIHUM_02725).
* D-Mannose 6-phosphate <=> D-Mannose 1-phosphate (R01818, EC 5.4.2.8). Catalysed by phosphomannomutase: algC (CIHUM_02715).
* D-Mannose 1-phosphate <=> GDP-mannose. GTP + D-Mannose 1-phosphate <=> Diphosphate + GDP-mannose (R00885, EC 2.7.7.13). Catalysed by mannose-1-phosphate guanylyltransferase: hddC (CIHUM_02695).
* Uroporphyrinogen III <=> Precorrin 2. 2 S-Adenosyl-L-methionine + Uroporphyrinogen III <=> 2 S-Adenosyl-L-homocysteine + Precorrin 2 (R03194, EC 2.1.1.107). Catalysed by uroporphyrin-III C-methyltransferase: sumT (CIHUM_06925); uroporphyrinogen III methyltransferase / synthase: nasF.
* Anthraniloyl-CoA <=> 2-Methylquinolin-4-ol. Anthraniloyl-CoA + 2 Malonyl-CoA <=> 2-Methylquinolin-4-ol + 3 CO2 + 3 CoA (R12049, EC 2.3.1.-). Catalysed by acyl carrier protein: CIHUM_07835.
* Indoleglycerol phosphate <=> Indole. Indoleglycerol phosphate <=> Indole + D-Glyceraldehyde 3-phosphate (R02340, EC 4.2.1.20). Catalysed by tryptophan synthase alpha chain: trpA; tryptophan synthase beta chain: trpB.
* L-Methionine <=> S-Adenosyl-L-methionine. Orthophosphate + Diphosphate + S-Adenosyl-L-methionine <=> ATP + L-Methionine + H2O (R00177, EC 2.5.1.6). Catalysed by S-adenosylmethionine synthetase: metK (CIHUM_06120).
* Fe-coproporphyrin III <=> Heme. Fe-coproporphyrin III + 2 Hydrogen peroxide <=> Heme + 2 CO2 + 4 H2O (R11522, EC 1.3.98.5). Catalysed by hydrogen peroxide-dependent heme synthase: CIHUM_06460.
* L-Arogenate <=> L-Phenylalanine. L-Arogenate <=> L-Phenylalanine + H2O + CO2 (R00691, EC 4.2.1.51). Catalysed by prephenate dehydratase: pheA.
* trans,trans-Farnesyl diphosphate <=> di-trans,poly-cis-Undecaprenyl diphosphate. trans,trans-Farnesyl diphosphate + 8 Isopentenyl diphosphate <=> di-trans,poly-cis-Undecaprenyl diphosphate + 8 Diphosphate (R06447, EC 2.5.1.31). Catalysed by undecaprenyl diphosphate synthase: CIHUM_08180.
* Acetyl-CoA <=> Malonyl-CoA. ATP + Acetyl-CoA + HCO3- <=> ADP + Orthophosphate + Malonyl-CoA (R00742, EC 6.4.1.2). Catalysed by acetyl-CoA/propionyl-CoA/long-chain acyl-CoA carboxylase, biotin carboxylase, biotin carboxyl carrier protein: accA1 (CIHUM_02440), accA2 (CIHUM_02565), accC (CIHUM_03695).
* Acetaldehyde <=> Acetate. Acetaldehyde + NADP+ + H2O <=> Acetate + NADPH + H+ (R00711, EC 1.2.1.-). Catalysed by aldehyde dehydrogenase: thcA (CIHUM_09840).
* Pyruvate <=> Phosphoenolpyruvate. ATP + Pyruvate <=> ADP + Phosphoenolpyruvate (R00200, EC 2.7.1.40). Catalysed by pyruvate kinase: pyk (CIHUM_07210).
* Pyruvate <=> Acetyl-CoA. Pyruvate + CoA + NAD+ <=> Acetyl-CoA + CO2 + NADH + H+ (R00209, EC 1.2.1.104). Catalysed by pyruvate dehydrogenase E1 component: aceE (CIHUM_07810); dihydrolipoyl dehydrogenase: lpd; pyruvate dehydrogenase E2 component (dihydrolipoyllysine-residue acetyltransferase): aceF (CIHUM_07625).

This pathway is Biosynthesis of secondary metabolites - Corynebacterium ihumii.
KEGG pathway cihu01110
Class: Pathway map
